AGORA 1.03 Listeria monocytogenes SLCC 2378, a genome-scale metabolic model of Listeria monocytogenes SLCC 2378: subsystems with one or two reactions

Benzoate degradation
1. 4-oxalocrotonate tautomerase (2HMCOXT)
   2-Hydroxymuconate <-> 4-Oxalocrotonate  (cytosol)
   Genes: 879088.6.peg.2572

beta-Alanine metabolism
1. Aspartate 1-Decarboxylase (ASP1DC), EC 4.1.1.11, 4.1.1.15
   L-aspartate(1-) + H+ -> beta-alanine + CO2  (cytosol)
   Genes: 879088.6.peg.1925

Biotin metabolism
1. biotin-[acetyl-CoA-carboxylase] ligase, irreversible (BACCLi)
   Biotinyl-5-AMP + Diphosphate -> ATP + Biotin + H+  (cytosol)
   Genes: 879088.6.peg.1929
2. biotin-carboxyl-carrier-protein:carbon-dioxide ligase (ADP-forming) (BTNCLi)
   Holocarboxylase (biotin covalent bound to Lys residue of apoC) + ATP + Bicarbonate -> ADP + Carboxybiotin-carboxyl-carrier protein + H+ + phosphate  (cytosol)
   Genes: 879088.6.peg.1377 and 879088.6.peg.1378 and 879088.6.peg.1929 and 879088.6.peg.1929

Aminobenzoate degradation
1. Acylamide aminohydrolase (BZAMAH)
   Benzamide + H2O -> benzoate + Ammonium  (cytosol)
   Genes: 879088.6.peg.306

Oxidative phosphorylation
1. Cytochrome oxidase, proton pump (Menaquinol) (CYOmq)
   4 H+ [cytosol] + Menaquinol 8 [cytosol] + 0.5 O2 [cytosol] -> H2O [cytosol] + 4 H+ [extracellular space] + Menaquinone 8 [cytosol]
2. Inorganic Diphosphatase (PPA), EC 3.6.1.1
   H2O + Diphosphate -> H+ + 2 phosphate  (cytosol)
   Genes: 879088.6.peg.1469

Lipopolysaccharide biosynthesis
1. Glucosyltransferase IV, reversible (GLCTR4r)
   phosphate + Sucrose <-> D-Fructose + D-Glucose 1-phosphate  (cytosol)
   Genes: 879088.6.peg.276

tRNA Charging
1. glutamyl-tRNA reductase (GLUTRR), EC 1.2.1.70
   L-Glutamyl-tRNA(Glu) + H+ + NADPH -> L-Glutamate 1-semialdehyde + NADP+ + tRNA (Glu)  (cytosol)
   Genes: 879088.6.peg.1579
2. Glutamyl-tRNA synthetase (GLUTRS), EC 6.1.1, 6.1.1.17, 6.1.1.24
   ATP + L-glutamate(1-) + tRNA (Glu) -> AMP + L-Glutamyl-tRNA(Glu) + Diphosphate  (cytosol)
   Genes: 879088.6.peg.255

Tetrahydrobiopterin metabolism
1. GTP Cyclohydrolase I (GTPCI), EC 3.5.4.16
   GTP + H2O -> 7,8-dihydroneopterin 3-triphosphate(4-) + Formate + H+  (cytosol)
   Genes: 879088.6.peg.1958

Miscellaneous
1. Carboxylic Acid Dissociation (H2CO3D)
   CO2 + H2O <-> H+ + Bicarbonate  (cytosol)

Biosynthesis of siderophore group nonribosomal peptides
1. isochorismatase (ICHORT), EC 3.3.2.1
   H2O + Isochorismate -> 2,3-Dihydro-2,3-dihydroxybenzoate + pyruvate  (cytosol)
   Genes: 879088.6.peg.659

Lipoate metabolism
1. RE1944 (RE1944C), EC 2.7.7.63, 6.3.1.20
   ATP + Lipoate <-> lipoyl-AMP(1-) + Diphosphate  (cytosol)
   Genes: 879088.6.peg.789 or 879088.6.peg.954

Naphthalene degradation
1. Acetyl-CoA:acetoacetyl-CoA transferase, alpha subunit (EC 2.8.3.8) (SNCOAT)
   Naphthyl-2-methyl-succinic acid + Succinyl-CoA <-> Naphthyl-2-methyl-succinyl-CoA + Succinate  (cytosol)
   Genes: 879088.6.peg.2203

Plant polysaccharide degradation
1. sucrose hydrolyzing enzyme (SUCR), EC 2.4.1.10, 2.4.1.4, 2.4.1.9
   H2O + Sucrose -> D-Fructose + D-glucose  (cytosol)
   Genes: 879088.6.peg.198 or 879088.6.peg.199

Others
1. Peptide-methionine thioredoxin-disulfide S-oxidoreductase (TRDOXOX)
   H2O + Peptide-L-methionine + Oxidized thioredoxin <-> Peptide-L-methionine (R)-S-oxide + Reduced thioredoxin  (cytosol)
   Genes: 879088.6.peg.1884

Sulfur metabolism
1. Thioredoxin reductase (EC 1.8.1.9) (TRDRr)
   H+ + NADPH + Oxidized thioredoxin <-> NADP+ + Reduced thioredoxin  (cytosol)
   Genes: 879088.6.peg.2401 or 879088.6.peg.1987 or 879088.6.peg.2486